One subsystem of BC04_20 (blhansen/GEM_method_review), a genome-scale metabolic model of an organism or community that the file does not name: 7 reactions and 11 genes.
The model file names no subsystems; reactions are grouped by the subsystem or pathway that their identifiers have in BiGG, VMH, KEGG or MetaCyc, so a group may be only a fragment of its pathway.

- dAMP(2-) + dATP(4-) <-> 2 dADP(3-) in the cytoplasm. adenylate kinase (d form), encoded by HGNC:365.
- AMP(2-) + H2O + H+ -> IMP(2-) + ammonium in the cytoplasm. Adenosine monophosphate deaminase (EC 3.5.4.17, 3.5.4.6), encoded by HGNC:468 or HGNC:469 or HGNC:470.
- CMP(2-) + GTP(4-) <-> CDP(3-) + GDP(3-) in the cytoplasm. cytidylate kinase (CMP)(GTP), encoded by HGNC:365 or HGNC:365 or HGNC:18170 or HGNC:27015.
- H2O + UDP(3-) -> H+ + phosphate + UMP(2-) in the Golgi apparatus. nucleoside-diphosphatase (UDP), Golgi apparatus (EC 3.1.3.2, 3.6.1.5, 3.6.1.6), encoded by HGNC:14573.
- ATP(4-) + dUDP(3-) <-> ADP(3-) + dUTP in the mitochondrion. nucleoside-diphosphate kinase (ATP:dUDP), mitochondrial (EC 2.7.4.6), encoded by HGNC:20567 or HGNC:7852.
- ATP(4-) + dADP(3-) -> ADP(3-) + dATP(4-) in the mitochondrion. nucleoside-diphosphate kinase (ATP:dADP), mitochondrial (EC 2.7.4.6), encoded by HGNC:20567 or HGNC:7852.
- ATP(4-) + H+ + sulfate -> 5'-adenylyl sulfate(2-) + diphosphate(3-) in the cytoplasm. sulfate adenylyltransferase (EC 2.7.7.4), encoded by HGNC:8603 or HGNC:8604.

Subsystem: Nucleotides